Path2Models BMID000000142112: Dioxin degradation
Organism: Geitlerinema sp. PCC 7407
1 reaction and 1 gene.
The model assigns no subsystems; reactions are grouped by the KEGG pathway of their KEGG reaction, so a group may be only a fragment of its pathway. Arrows are two-way because the pipeline did not curate directions.

- H(+) + NADH(2-) + acetyl-CoA(4-) ⇌ CoA + acetaldehyde + NAD(+) in the intracellular. acetaldehyde:NAD+ oxidoreductase (CoA-acetylating) (EC 1.2.1.10), encoded by GEI7407_1921.